Pathway: Sulfur cycle - Cereibacter sphaeroides KD131
KEGG pathway rsk01320
Organism: Cereibacter sphaeroides KD131 (Prokaryotes > Bacteria > Alphaproteobacteria > Cereibacter)
Derived from the reference map by orthology, which does not show that the pathway is active here.
Class: Pathway map

Sulfur is one of the six most common chemical elements CHNOPS that constitute living organisms. This map shows a biogeochemical cycle of sulfur compounds and how different microorganisms are responsible for chemical transformations under different environments including atmospheric, hydrospheric and lithospheric environments. Details of chemical reactions and responsible enzymes are shown in map00920 for Sulfur metabolism. Here chemical transformations are represented by KEGG modules, including sulfur reduction from elemental sulfur to hydrogen sulfide by sulfur-reducing bacteria and archaea, sulfide oxidation from hydrogen sulfide to elemental sulfur by sulfur-oxidizing phototrophs, sulfur oxidataion from thiosulfate to sulfate by sulfur-oxidizing chemotrophs, dissimilatory sulfate reduction by sulfate-reducing bacteria and archaea, and assimilatory sulfate reduction by both prokaryotes and eukaryotes excluding animals.

Reactions
- Sulfate => Adenylyl sulfate. ATP + Sulfate <=> Diphosphate + Adenylyl sulfate (R00529, EC 2.7.7.4). Catalysed by sulfate adenylyltransferase: RSKD131_2973.
- 3'-Phosphoadenylyl sulfate => Sulfite. Thioredoxin + 3'-Phosphoadenylyl sulfate <=> Thioredoxin disulfide + Sulfite + Adenosine 3',5'-bisphosphate (R02021, EC 1.8.4.8). Catalysed by phosphoadenosine phosphosulfate reductase: RSKD131_0253.
- Sulfite => Hydrogen sulfide. Hydrogen sulfide + 3 NADP+ + 3 H2O <=> Sulfite + 3 NADPH + 3 H+ (R00858, EC 1.8.1.2). Catalysed by sulfite reductase (NADPH) hemoprotein beta-component: RSKD131_0254.
- Thiosulfate => Sulfate. Thiosulfate + 5 H2O + 8 Ferricytochrome c <=> 2 Sulfate + 8 Ferrocytochrome c + 10 H+ (R10151). Catalysed by sulfur-oxidizing protein SoxY: RSKD131_0902.
- Hydrogen sulfide => L-Cysteine. O-Acetyl-L-serine + Hydrogen sulfide <=> L-Cysteine + Acetate (R00897, EC 2.5.1.47). Catalysed by cysteine synthase: RSKD131_0458, RSKD131_2506.

Modules complete in this genome
- Cysteine biosynthesis, serine => cysteine (M00021)
